# Cardiolipin Biosynthesis CL(15:0/18:0/i-19:0/23:0) (PW305537)

Organism: Mus musculus
Category: Metabolic
Propagated by homology from PW223562

## Reactions among these elements
1. Dihydroxyacetone phosphate + NADH => Glycerol 3-phosphate + NAD; enzyme: Glycerol-3-phosphate dehydrogenase [NAD(+)], cytoplasmic (Gpd1)
2. CDP-DG(15:0/15:0) + Glycerol 3-phosphate => PGP(15:0/15:0) + Cytidine monophosphate; enzyme: CDP-diacylglycerol--glycerol-3-phosphate 3-phosphatidyltransferase, mitochondrial

## Proteins
Glycerol-3-phosphate dehydrogenase [NAD(+)], cytoplasmic (Gpd1, P13707); Glycerol-3-phosphate dehydrogenase [NAD(+)], cytoplasmic (Gpd1, Q5DTS5); 1-Acyl-sn-glycerol-3-phosphate acyltransferase epsilon (Agpat5, Q9D1E8); 1-acyl-sn-glycerol-3-phosphate acyltransferase epsilon (Agpat5, Q8CGN6); Phosphatidate cytidylyltransferase 2 (Cds2, Q99L43); Phosphatidate cytidylyltransferase 2 (Cds2, Q6NSU1); CDP-diacylglycerol--glycerol-3-phosphate 3-phosphatidyltransferase, mitochondrial (Pgs1, Q8BHF7); CDP-diacylglycerol--glycerol-3-phosphate 3-phosphatidyltransferase, mitochondrial (Pgs1, Q8R4R7); Phosphatidylglycerophosphatase and protein-tyrosine phosphatase 1 (Ptpmt1, Q66GT5); Phosphatidylglycerophosphatase and protein-tyrosine phosphatase 1 (Ptpmt1, Q9D622); Glycerol-3-phosphate acyltransferase; Cardiolipin synthase

## Genes in the diagram
Gpam, Crls1

## Metabolites
CDP-DG(15:0/15:0); Coenzyme A; Cytidine monophosphate; Cytidine triphosphate; Dihydroxyacetone phosphate; Glycerol 3-phosphate; Hydrogen Ion; LysoPA(15:0/0:0); NAD; NADH; Oleoyl-CoA; PA(15:0/15:0); PG(16:0/16:0); PGP(15:0/15:0); Phosphate; Pyrophosphate; Tetradecanoyl-CoA ; Water

## Summary
Cardiolipin (CL) is an important component of the inner mitochondrial membrane where it constitutes about 20% of the total lipid composition. It is essential for the optimal function of numerous enzymes that are involved in mitochondrial energy metabolism (Wikipedia). Cardiolipin biosynthesis occurs mainly in the mitochondria, but there also exists an alternative synthesis route for CDP-diacylglycerol that takes place in the endoplasmic reticulum. This second route may supplement this pathway. All membrane-localized enzymes are coloured dark green in the image. First, dihydroxyacetone phosphate (or glycerone phosphate) from glycolysis is used by the cytosolic enzyme glycerol-3-phosphate dehydrogenase [NAD(+)] to synthesize sn-glycerol 3-phosphate. Second, the mitochondrial outer membrane enzyme glycerol-3-phosphate acyltransferase esterifies an acyl-group to the sn-1 position of sn-glycerol 3-phosphate to form 1-acyl-sn-glycerol 3-phosphate (lysophosphatidic acid or LPA). Third, the enzyme 1-acyl-sn-glycerol-3-phosphate acyltransferase converts LPA into phosphatidic acid (PA or 1,2-diacyl-sn-glycerol 3-phosphate) by esterifying an acyl-group to the sn-2 position of the glycerol backbone. PA is then transferred to the inner mitochondrial membrane to continue cardiolipin synthesis. Fourth, magnesium-dependent phosphatidate cytidylyltransferase catalyzes the conversion of PA into CDP-diacylglycerol. Fifth, CDP-diacylglycerol--glycerol-3-phosphate 3-phosphatidyltransferase synthesizes phosphatidylglycerophosphate (PGP). Sixth, phosphatidylglycerophosphatase and protein-tyrosine phosphatase dephosphorylates PGP to form phosphatidylglycerol (PG). Last, cardiolipin synthase catalyzes the synthesis of cardiolipin by transferring a phosphatidyl group from a second CDP-diacylglycerol to PG. It requires a divalent metal cation cofactor.